One subsystem of Model Exported from COBRA Toolbox (hongzhonglu/yeast_GEM_multi_omics_analysis), a genome-scale metabolic model of Saccharomyces cerevisiae S288C: 9 reactions.

1. lipid pseudoreaction - merge
   lipid backbone + lipid chain -> lipid  (cytoplasm)
   Note: pseudo-reaction part of the SLIMEr formalism (PR #112); units in mg/gDWh

2. biomass pseudoreaction
   55.3 ATP + 55.3 H2O + lipid + protein + carbohydrate + RNA + DNA + cofactor + ion -> 55.3 ADP + biomass + 55.3 H+ + 55.3 phosphate  (cytoplasm)

3. non-growth associated maintenance reaction
   ATP + H2O -> ADP + H+ + phosphate  (cytoplasm)

4. protein pseudoreaction
   0.527012 Ala-tRNA(Ala) + 0.184592 Arg-tRNA(Arg) + 0.11682 Asn-tRNA(Asn) + 0.341731 Asp-tRNA(Asp) + 0.00758126 Cys-tRNA(Cys) + 0.12107 Gln-tRNA(Gln) + 0.34667 Glu-tRNA(Glu) + 0.333575 Gly-tRNA(Gly) + 0.0761572 His-tRNA(His) + 0.22135 Ile-tRNA(Ile) + 0.340467 Leu-tRNA(Leu) + 0.328751 Lys-tRNA(Lys) + 0.0582379 Met-tRNA(Met) + 0.153808 Phe-tRNA(Phe) + 0.189187 Pro-tRNA(Pro) + 0.212964 Ser-tRNA(Ser) + 0.219857 Thr-tRNA(Thr) + 0.0326224 Trp-tRNA(Trp) + 0.117165 Tyr-tRNA(Tyr) + 0.30394 Val-tRNA(Val) -> 0.527012 tRNA(Ala) + 0.184592 tRNA(Arg) + 0.11682 tRNA(Asn) + 0.341731 tRNA(Asp) + 0.00758126 tRNA(Cys) + 0.12107 tRNA(Gln) + 0.34667 tRNA(Glu) + 0.333575 tRNA(Gly) + 0.0761572 tRNA(His) + 0.22135 tRNA(Ile) + 0.340467 tRNA(Leu) + 0.328751 tRNA(Lys) + 0.0582379 tRNA(Met) + 0.153808 tRNA(Phe) + 0.189187 tRNA(Pro) + 0.212964 tRNA(Ser) + 0.219857 tRNA(Thr) + 0.0326224 tRNA(Trp) + 0.117165 tRNA(Tyr) + 0.30394 tRNA(Val) + protein  (cytoplasm)

5. carbohydrate pseudoreaction
   0.748515 (1->3)-beta-D-glucan + 0.250092 (1->6)-beta-D-glucan + 0.361415 glycogen + 0.71094 mannan + 0.138276 trehalose -> carbohydrate  (cytoplasm)

6. RNA pseudoreaction
   0.0445348 AMP + 0.0432762 CMP + 0.0445348 GMP + 0.0579921 UMP -> RNA  (cytoplasm)

7. DNA pseudoreaction
   0.0036 dAMP + 0.0024 dCMP + 0.0024 dGMP + 0.0036 dTMP -> DNA  (cytoplasm)

8. cofactor pseudoreaction
   0.00019 CoA + 1e-05 FAD + 0.00265 NAD + 0.00015 NADH + 0.00057 NADP(+) + 0.0027 NADPH + 0.00099 riboflavin + 1.2e-06 TDP + 6.34e-05 THF + 1e-06 heme a -> cofactor  (cytoplasm)
   Note: added for BiomassUpdate (PR #174)

9. ion pseudoreaction
   3.04e-05 iron(2+) + 0.00363 potassium + 0.00397 sodium + 0.02 sulphate + 0.00129 chloride + 0.00273 Mn(2+) + 0.000748 Zn(2+) + 0.000217 Ca(2+) + 0.00124254 Mg(2+) + 0.000659 Cu2(+) -> ion  (cytoplasm)
   Note: added for BiomassUpdate (PR #174)

Subsystem: Growth